AGORA2 Staphylococcus aureus M0210: Fatty acid oxidation
Organism: Staphylococcus aureus M0210
9 reactions and 8 genes.

1. acetyl-CoA C-acyltransferase (butanoyl-CoA) (r) (ACACT2r), EC 2.3.1.16
   Acetyl-CoA + Butanoyl-CoA <-> 3-Oxohexanoyl-CoA + CoA  (cytosol)
   Genes: (B954_RS14970 or B954_RS13905 or B954_RS13305) or (B954_RS13905 or B954_RS14970)

2. acetyl-CoA C-acyltransferase (hexanoyl-CoA) (r) (ACACT3r), EC 2.3.1.16
   Acetyl-CoA + Hexanoyl-CoA (n-C6:0CoA) <-> 3-Oxooctanoyl-CoA + CoA  (cytosol)
   Genes: B954_RS14970 or B954_RS13905 or B954_RS13305

3. acetyl-CoA C-acyltransferase (octanoyl-CoA) (r) (ACACT4r), EC 2.3.1.16
   Acetyl-CoA + Octanoyl-CoA (n-C8:0CoA) <-> 3-Oxodecanoyl-CoA + CoA  (cytosol)
   Genes: B954_RS14970 or B954_RS13905 or B954_RS13305

4. acetyl-CoA C-acyltransferase (decanoyl-CoA) (r) (ACACT5r), EC 2.3.1.16
   Acetyl-CoA + Decanoyl-CoA (n-C10:0CoA) <-> 3-Oxododecanoyl-CoA + CoA  (cytosol)
   Genes: B954_RS14970 or B954_RS13905 or B954_RS13305

5. acetyl-CoA C-acyltransferase (dodecanoyl-CoA) (r) (ACACT6r), EC 2.3.1.16
   Acetyl-CoA + Dodecanoyl-CoA (n-C12:0CoA) <-> 3-Oxotetradecanoyl-CoA + CoA  (cytosol)
   Genes: B954_RS14970 or B954_RS13905 or B954_RS13305

6. acetyl-CoA C-acyltransferase (tetradecanoyl-CoA) (r) (ACACT7r), EC 2.3.1.16
   Acetyl-CoA + Tetradecanoyl-CoA (n-C14:0CoA) <-> 3-oxopalmitoyl-CoA(4-) + CoA  (cytosol)
   Genes: B954_RS14970 or B954_RS13905 or B954_RS13305

7. Acetyl Coenzyme A Carboxylase (ACCOAC), EC 6.4.1.2
   Acetyl-CoA + ATP + Bicarbonate -> ADP + H+ + Malonyl-CoA + phosphate  (cytosol)
   Genes: B954_RS06470 or B954_RS06475

8. Malonyl Coenzyme A-Acp Transacylase (MCOATA), EC 2.3.1.85
   acyl carrier protein + Malonyl-CoA <-> CoA + Malonyl-[acyl-carrier protein]  (cytosol)
   Genes: B954_RS04620

9. Acetyl Coenzyme A Acp Transacylase (ACOATA), EC 2.3.1.38
   acyl carrier protein + Acetyl-CoA <-> Acetyl-ACP + CoA  (cytosol)
   Genes: B954_RS16520 and B954_RS16525

Genes: B954_RS14970, B954_RS13905, B954_RS13305, B954_RS06470, B954_RS06475, B954_RS16520, B954_RS16525, B954_RS04620